Reactions with no subsystem in Saccharomyces cerevisiae S288C (part 36 of 132)
Subsystem of modelSCE_HSA (edkerk/pcSecYeastSpecies), a genome-scale metabolic model of Saccharomyces cerevisiae S288C. It holds 21267 reactions and 874 genes.

6809. YGR121C_Survaliancecplx formation of misfoled protein_Yos9p_Hrd3p_Hrd1p_Usa1p_Der1p (YGR121C_ERADL_sec_Cue1p_Ubc6p_Ubc7p_Yos9p_Hrd1p_Hrd3p_Der1p_Usa1p_complex)
   YGR121C_misf_G4 → YGR121C_misf_G5  (endoplasmic reticulum)

6810. YGR121C_cycle_accumulation
   YGR121C_misf → YGR121C_misf2  (endoplasmic reticulum)

6811. YGR121C cycle accumulation sec acc kar2p complex (YGR121C_cycle_accumulation_sec_acc_Kar2p_complex)
   120 H2O + 120 ATP + YGR121C_misf2 → 120 H+ + 120 phosphate + 120 ADP + YGR121C_misfolding_acc  (endoplasmic reticulum)

6812. YGR121C ERAD sec Dsk2p Rad23p Uba1p complex (YGR121C_ERAD7C_sec_Dsk2p_Rad23p_Uba1p_complex)
   YGR121C_misf_G6 → YGR121C_misfolding  (cytoplasm)

6813. YGR121C_degradation_misfolding_c
   YGR121C_misfolding → YGR121C_subunit  (cytoplasm)

6814. r_YGR121C_subunit_degradation
   612 H2O + 612 ATP + YGR121C_subunit → 612 H+ + 612 phosphate + 21 L-glutamate + 15 L-methionine + 44 L-alanine + 10 L-glutamine + 612 ADP + 19 L-aspartate + 48 L-glycine + 17 L-arginine + 21 L-asparagine + 38 L-serine + 8 L-cysteine + 8 L-histidine + 34 L-isoleucine + 12 L-proline + 20 L-threonine + 16 L-tryptophan + 24 L-tyrosine + 46 L-leucine + 15 L-lysine + 24 L-phenylalanine + 32 L-valine  (cytoplasm)

6815. YGR121C_COPII_TransM_ERGL1B_sec_Sec12p_Sar1p_Sec23p_Sec24p_Bet1p_Bos1p_complex Pre budding complex forming for soluble proteins (YGR121C_COPII_TransM_ERGL1B_sec_Sec12p_Sar1p_Sec23p_Sec24p_Bet1p_Bos1p_complex)
   H2O + GTP + YGR121C → H+ + phosphate + GDP + YGR121C_COP_coated  (endoplasmic reticulum)

6816. YGR121C Mature (YGR121C_Mature)
   YGR121C → YGR121C_mature  (Golgi)

6817. YGR138C ERAD misfold sec Kar2p complex (YGR138C_misfold_ERAD_sec_Kar2p_complex)
   15 H2O + 15 ATP + YGR138C → 15 H+ + 15 phosphate + 15 ADP + YGR138C_misf  (endoplasmic reticulum)

6818. YGR138C_ERAD2B
   YGR138C_misf → YGR138C_misf_G1  (endoplasmic reticulum)

6819. YGR138C_ER no real function3 (YGR138C_ERAD3B)
   YGR138C_misf_G1 → YGR138C_misf_G2  (endoplasmic reticulum)

6820. YGR138C_ER no real function4 (YGR138C_ERAD4B)
   YGR138C_misf_G2 → YGR138C_misf_G3  (endoplasmic reticulum)

6821. YGR138C_GPImisfoldII (YGR138C_ERAD5B)
   YGR138C_misf_G3 → YGR138C_misf_G4  (endoplasmic reticulum)

6822. YGR138C_Survaliancecplx formation of misfoled protein_Yos9p_Hrd3p_Hrd1p_Usa1p_Der1p (YGR138C_ERADL_sec_Cue1p_Ubc6p_Ubc7p_Yos9p_Hrd1p_Hrd3p_Der1p_Usa1p_complex)
   YGR138C_misf_G4 → YGR138C_misf_G5  (endoplasmic reticulum)

6823. YGR138C_cycle_accumulation
   YGR138C_misf → YGR138C_misf2  (endoplasmic reticulum)

6824. YGR138C cycle accumulation sec acc kar2p complex (YGR138C_cycle_accumulation_sec_acc_Kar2p_complex)
   150 H2O + 150 ATP + YGR138C_misf2 → 150 H+ + 150 phosphate + 150 ADP + YGR138C_misfolding_acc  (endoplasmic reticulum)

6825. YGR138C ERAD sec Dsk2p Rad23p Uba1p complex (YGR138C_ERAD7C_sec_Dsk2p_Rad23p_Uba1p_complex)
   YGR138C_misf_G6 → YGR138C_misfolding  (cytoplasm)

6826. YGR138C_degradation_misfolding_c
   YGR138C_misfolding → YGR138C_subunit  (cytoplasm)

6827. r_YGR138C_subunit_degradation
   798 H2O + 798 ATP + YGR138C_subunit → 798 H+ + 798 phosphate + 33 L-glutamate + 22 L-methionine + 57 L-alanine + 18 L-glutamine + 798 ADP + 15 L-aspartate + 45 L-glycine + 21 L-arginine + 22 L-asparagine + 51 L-serine + 13 L-cysteine + 6 L-histidine + 38 L-isoleucine + 33 L-proline + 35 L-threonine + 13 L-tryptophan + 27 L-tyrosine + 60 L-leucine + 26 L-lysine + 33 L-phenylalanine + 47 L-valine  (cytoplasm)

6828. YGR138C_COPII_TransM_ERGL1B_sec_Sec12p_Sar1p_Sec23p_Sec24p_Bet1p_Bos1p_complex Pre budding complex forming for soluble proteins (YGR138C_COPII_TransM_ERGL1B_sec_Sec12p_Sar1p_Sec23p_Sec24p_Bet1p_Bos1p_complex)
   H2O + GTP + YGR138C → H+ + phosphate + GDP + YGR138C_COP_coated  (endoplasmic reticulum)

6829. YGR138C Mature (YGR138C_Mature)
   YGR138C → YGR138C_mature  (Golgi)

6830. YGR143W_degradation_misfolding_c
   YGR143W_misfolding → YGR143W_subunit  (cytoplasm)

6831. r_YGR143W_subunit_degradation
   975 H2O + 975 ATP + YGR143W_subunit → 975 H+ + 975 phosphate + 38 L-glutamate + 15 L-methionine + 46 L-alanine + 27 L-glutamine + 975 ADP + 54 L-aspartate + 51 L-glycine + 28 L-arginine + 62 L-asparagine + 87 L-serine + 6 L-cysteine + 16 L-histidine + 35 L-isoleucine + 43 L-proline + 47 L-threonine + 14 L-tryptophan + 45 L-tyrosine + 52 L-leucine + 22 L-lysine + 36 L-phenylalanine + 27 L-valine  (cytoplasm)

6832. YGR143W M8 GLNG Golgi N linked glycosylation I sec Och1p complex (YGR143W_GLNG_Golgi_N_linked_glycosylation_I_sec_Och1p_complex)
   6 GDP-alpha-D-mannose + YGR143W_M8 → 6 GDP + YGR143W_M8_GNG_G1  (Golgi)

6833. YGR143W M8 GLNG Golgi N linked glycosylation II sec MPOLI complex (YGR143W_GLNG_Golgi_N_linked_glycosylation_II_sec_MPOLI_complex)
   54 GDP-alpha-D-mannose + YGR143W_M8_GNG_G1 → 54 GDP + YGR143W_M8_GNG_G2  (Golgi)

6834. YGR143W M8 GLNG Golgi N linked glycosylation III sec MPoLII complex (YGR143W_GLNG_Golgi_N_linked_glycosylation_III_sec_MPoLII_complex)
   180 GDP-alpha-D-mannose + YGR143W_M8_GNG_G2 → 180 GDP + YGR143W_M8_GNG_G3  (Golgi)

6835. YGR143W M8 GLNG Golgi N linked glycosylation II sec Mnn1p Mnn2p Mnn5p complex (YGR143W_GLNG_Golgi_N_linked_glycosylation_II_sec_Mnn1p_Mnn2p_Mnn5p_complex)
   6 GDP-alpha-D-mannose + YGR143W_M8_GNG_G3 → 6 GDP + YGR143W_M8_GNG_G4  (Golgi)

6836. YGR143W_M8_GNG_G4 Mature (YGR143W_Mature)
   YGR143W_M8_GNG_G4 → YGR143W_M8_GNG_G4_mature  (Golgi)

6837. YGR144W folding into n (YGR144W_folding_n)
   YGR144W_peptide → YGR144W_folding  (nucleus)

6838. YGR144W Misfolding (YGR144W_misfold_n)
   YGR144W_folding → YGR144W_misfolding  (nucleus)

6839. YGR144W Misfolding (YGR144W_degradation_misfolding_n)
   YGR144W_misfolding → YGR144W_subunit  (nucleus)

6840. YGR154C folding into p (YGR154C_folding_p)
   YGR154C_peptide → YGR154C_folding  (peroxisome)

6841. YGR154C Misfolding (YGR154C_misfold_p)
   YGR154C_folding → YGR154C_misfolding  (peroxisome)

6842. YGR154C Misfolding (YGR154C_degradation_misfolding_p)
   YGR154C_misfolding → YGR154C_subunit  (peroxisome)

6843. YGR157W ERAD misfold sec Kar2p complex (YGR157W_misfold_ERAD_sec_Kar2p_complex)
   22 H2O + 22 ATP + YGR157W → 22 H+ + 22 phosphate + 22 ADP + YGR157W_misf  (endoplasmic reticulum)

6844. YGR157W_ERAD2B
   YGR157W_misf → YGR157W_misf_G1  (endoplasmic reticulum)

6845. YGR157W_ER no real function3 (YGR157W_ERAD3B)
   YGR157W_misf_G1 → YGR157W_misf_G2  (endoplasmic reticulum)

6846. YGR157W_ER no real function4 (YGR157W_ERAD4B)
   YGR157W_misf_G2 → YGR157W_misf_G3  (endoplasmic reticulum)

6847. YGR157W_GPImisfoldII (YGR157W_ERAD5B)
   YGR157W_misf_G3 → YGR157W_misf_G4  (endoplasmic reticulum)

6848. YGR157W_Survaliancecplx formation of misfoled protein_Yos9p_Hrd3p_Hrd1p_Usa1p_Der1p (YGR157W_ERADL_sec_Cue1p_Ubc6p_Ubc7p_Yos9p_Hrd1p_Hrd3p_Der1p_Usa1p_complex)
   YGR157W_misf_G4 → YGR157W_misf_G5  (endoplasmic reticulum)

6849. YGR157W_cycle_accumulation
   YGR157W_misf → YGR157W_misf2  (endoplasmic reticulum)

6850. YGR157W cycle accumulation sec acc kar2p complex (YGR157W_cycle_accumulation_sec_acc_Kar2p_complex)
   220 H2O + 220 ATP + YGR157W_misf2 → 220 H+ + 220 phosphate + 220 ADP + YGR157W_misfolding_acc  (endoplasmic reticulum)

6851. YGR157W ERAD sec Dsk2p Rad23p Uba1p complex (YGR157W_ERAD7C_sec_Dsk2p_Rad23p_Uba1p_complex)
   YGR157W_misf_G6 → YGR157W_misfolding  (cytoplasm)

6852. YGR157W_degradation_misfolding_c
   YGR157W_misfolding → YGR157W_subunit  (cytoplasm)

6853. r_YGR157W_subunit_degradation
   1129 H2O + 1129 ATP + YGR157W_subunit → 1129 H+ + 1129 phosphate + 42 L-glutamate + 18 L-methionine + 27 L-alanine + 27 L-glutamine + 1129 ADP + 38 L-aspartate + 46 L-glycine + 33 L-arginine + 57 L-asparagine + 67 L-serine + 8 L-cysteine + 18 L-histidine + 69 L-isoleucine + 23 L-proline + 58 L-threonine + 22 L-tryptophan + 50 L-tyrosine + 94 L-leucine + 53 L-lysine + 60 L-phenylalanine + 60 L-valine  (cytoplasm)

6854. YGR157W_COPII_TransM_ERGL1B_sec_Sec12p_Sar1p_Sec23p_Sec24p_Bet1p_Bos1p_complex Pre budding complex forming for soluble proteins (YGR157W_COPII_TransM_ERGL1B_sec_Sec12p_Sar1p_Sec23p_Sec24p_Bet1p_Bos1p_complex)
   H2O + GTP + YGR157W → H+ + phosphate + GDP + YGR157W_COP_coated  (endoplasmic reticulum)

6855. YGR157W Mature (YGR157W_Mature)
   YGR157W → YGR157W_mature  (Golgi)

6856. YGR170W ERAD misfold sec Kar2p complex (YGR170W_misfold_ERAD_sec_Kar2p_complex)
   28 H2O + 28 ATP + YGR170W → 28 H+ + 28 phosphate + 28 ADP + YGR170W_misf  (endoplasmic reticulum)

6857. YGR170W_ERAD2B
   YGR170W_misf → YGR170W_misf_G1  (endoplasmic reticulum)

6858. YGR170W_ER no real function3 (YGR170W_ERAD3B)
   YGR170W_misf_G1 → YGR170W_misf_G2  (endoplasmic reticulum)

6859. YGR170W_ER no real function4 (YGR170W_ERAD4B)
   YGR170W_misf_G2 → YGR170W_misf_G3  (endoplasmic reticulum)

6860. YGR170W_GPImisfoldII (YGR170W_ERAD5B)
   YGR170W_misf_G3 → YGR170W_misf_G4  (endoplasmic reticulum)

6861. YGR170W_Survaliancecplx formation of misfoled protein_Yos9p_Hrd3p_Hrd1p_Usa1p_Der1p (YGR170W_ERADL_sec_Cue1p_Ubc6p_Ubc7p_Yos9p_Hrd1p_Hrd3p_Der1p_Usa1p_complex)
   YGR170W_misf_G4 → YGR170W_misf_G5  (endoplasmic reticulum)

6862. YGR170W_cycle_accumulation
   YGR170W_misf → YGR170W_misf2  (endoplasmic reticulum)

6863. YGR170W cycle accumulation sec acc kar2p complex (YGR170W_cycle_accumulation_sec_acc_Kar2p_complex)
   280 H2O + 280 ATP + YGR170W_misf2 → 280 H+ + 280 phosphate + 280 ADP + YGR170W_misfolding_acc  (endoplasmic reticulum)

6864. YGR170W ERAD sec Dsk2p Rad23p Uba1p complex (YGR170W_ERAD7C_sec_Dsk2p_Rad23p_Uba1p_complex)
   YGR170W_misf_G6 → YGR170W_misfolding  (cytoplasm)

6865. YGR170W_degradation_misfolding_c
   YGR170W_misfolding → YGR170W_subunit  (cytoplasm)

6866. r_YGR170W_subunit_degradation
   1479 H2O + 1479 ATP + YGR170W_subunit → 1479 H+ + 1479 phosphate + 79 L-glutamate + 22 L-methionine + 52 L-alanine + 29 L-glutamine + 1479 ADP + 68 L-aspartate + 47 L-glycine + 63 L-arginine + 78 L-asparagine + 119 L-serine + 15 L-cysteine + 28 L-histidine + 82 L-isoleucine + 50 L-proline + 68 L-threonine + 13 L-tryptophan + 36 L-tyrosine + 87 L-leucine + 87 L-lysine + 60 L-phenylalanine + 56 L-valine  (cytoplasm)

6867. YGR170W_s_COPII_normal_ERGL1A_sec_Sec12p_Sar1p_Sec23p_Sec24p_Erv29p_Bet1p_Bos1p_complex Pre budding complex forming for soluble proteins (YGR170W_COPII_normal_ERGL1A_sec_Sec12p_Sar1p_Sec23p_Sec24p_Erv29p_Bet1p_Bos1p_complex)
   H2O + GTP + YGR170W → H+ + phosphate + GDP + YGR170W_COP_coated  (endoplasmic reticulum)

6868. YGR170W Mature (YGR170W_Mature)
   YGR170W → YGR170W_mature  (Golgi)

6869. YGR170W mature transportFromGolgiToOthercompartment (YGR170W_transportFromGolgiToOthercompartment)
   YGR170W_mature → YGR170W_folding  (Golgi)

6870. YGR171C folding into m (YGR171C_folding_m)
   YGR171C_peptide → YGR171C_folding  (mitochondrion)

6871. YGR171C Misfolding (YGR171C_misfold_m)
   YGR171C_folding → YGR171C_misfolding  (mitochondrion)

6872. YGR171C Misfolding (YGR171C_degradation_misfolding_m)
   YGR171C_misfolding → YGR171C_subunit  (mitochondrion)

6873. YGR175C ERAD misfold sec Kar2p complex (YGR175C_misfold_ERAD_sec_Kar2p_complex)
   12 H2O + 12 ATP + YGR175C → 12 H+ + 12 phosphate + 12 ADP + YGR175C_misf  (endoplasmic reticulum)

6874. YGR175C_ERAD2B
   YGR175C_misf → YGR175C_misf_G1  (endoplasmic reticulum)

6875. YGR175C_ER no real function3 (YGR175C_ERAD3B)
   YGR175C_misf_G1 → YGR175C_misf_G2  (endoplasmic reticulum)

6876. YGR175C_ER no real function4 (YGR175C_ERAD4B)
   YGR175C_misf_G2 → YGR175C_misf_G3  (endoplasmic reticulum)

6877. YGR175C_GPImisfoldII (YGR175C_ERAD5B)
   YGR175C_misf_G3 → YGR175C_misf_G4  (endoplasmic reticulum)

6878. YGR175C sec Cue1p Ubc6p Ubc7p Hrd1p Hrd3p Der1p complex (YGR175C_ERADM_sec_Cue1p_Ubc6p_Ubc7p_Hrd1p_Hrd3p_Der1p_complex)
   YGR175C_misf_G4 → YGR175C_misf_G5  (endoplasmic reticulum)

6879. YGR175C_ERADM2_sec_Cue1p_Ubc6p_Ubc7p_Doa10p_complex
   YGR175C_misf_G4 → YGR175C_misf_G5  (endoplasmic reticulum)

6880. YGR175C_cycle_accumulation
   YGR175C_misf → YGR175C_misf2  (endoplasmic reticulum)

6881. YGR175C cycle accumulation sec acc kar2p complex (YGR175C_cycle_accumulation_sec_acc_Kar2p_complex)
   120 H2O + 120 ATP + YGR175C_misf2 → 120 H+ + 120 phosphate + 120 ADP + YGR175C_misfolding_acc  (endoplasmic reticulum)

6882. YGR175C ERAD sec Dsk2p Rad23p Uba1p complex (YGR175C_ERAD7C_sec_Dsk2p_Rad23p_Uba1p_complex)
   YGR175C_misf_G6 → YGR175C_misfolding  (cytoplasm)

6883. YGR175C_degradation_misfolding_c
   YGR175C_misfolding → YGR175C_subunit  (cytoplasm)

6884. r_YGR175C_subunit_degradation
   644 H2O + 644 ATP + YGR175C_subunit → 644 H+ + 644 phosphate + 27 L-glutamate + 16 L-methionine + 31 L-alanine + 12 L-glutamine + 644 ADP + 34 L-aspartate + 40 L-glycine + 24 L-arginine + 23 L-asparagine + 23 L-serine + 7 L-cysteine + 11 L-histidine + 37 L-isoleucine + 28 L-proline + 18 L-threonine + 2 L-tryptophan + 15 L-tyrosine + 46 L-leucine + 31 L-lysine + 26 L-phenylalanine + 46 L-valine  (cytoplasm)

6885. YGR175C_COPII_TransM_ERGL1B_sec_Sec12p_Sar1p_Sec23p_Sec24p_Bet1p_Bos1p_complex Pre budding complex forming for soluble proteins (YGR175C_COPII_TransM_ERGL1B_sec_Sec12p_Sar1p_Sec23p_Sec24p_Bet1p_Bos1p_complex)
   H2O + GTP + YGR175C → H+ + phosphate + GDP + YGR175C_COP_coated  (endoplasmic reticulum)

6886. YGR175C Mature (YGR175C_Mature)
   YGR175C → YGR175C_mature  (Golgi)

6887. YGR175C_mature_GLER3_final demand (YGR175C_GLER3_Final_demand)
   YGR175C_mature → YGR175C_folding  (endoplasmic reticulum)

6888. YGR180C folding into n (YGR180C_folding_n)
   YGR180C_peptide → YGR180C_folding  (nucleus)

6889. YGR180C Misfolding (YGR180C_misfold_n)
   YGR180C_folding → YGR180C_misfolding  (nucleus)

6890. YGR180C Misfolding (YGR180C_degradation_misfolding_n)
   YGR180C_misfolding → YGR180C_subunit  (nucleus)

6891. YGR183C folding into m (YGR183C_folding_m)
   YGR183C_peptide → YGR183C_folding  (mitochondrion)

6892. YGR183C Misfolding (YGR183C_misfold_m)
   YGR183C_folding → YGR183C_misfolding  (mitochondrion)

6893. YGR183C Misfolding (YGR183C_degradation_misfolding_m)
   YGR183C_misfolding → YGR183C_subunit  (mitochondrion)

6894. YGR191W ERAD misfold sec Kar2p complex (YGR191W_misfold_ERAD_sec_Kar2p_complex)
   15 H2O + 15 ATP + YGR191W → 15 H+ + 15 phosphate + 15 ADP + YGR191W_misf  (endoplasmic reticulum)

6895. YGR191W_ERAD2B
   YGR191W_misf → YGR191W_misf_G1  (endoplasmic reticulum)

6896. YGR191W_ER no real function3 (YGR191W_ERAD3B)
   YGR191W_misf_G1 → YGR191W_misf_G2  (endoplasmic reticulum)

6897. YGR191W_ER no real function4 (YGR191W_ERAD4B)
   YGR191W_misf_G2 → YGR191W_misf_G3  (endoplasmic reticulum)

6898. YGR191W_GPImisfoldII (YGR191W_ERAD5B)
   YGR191W_misf_G3 → YGR191W_misf_G4  (endoplasmic reticulum)

6899. YGR191W_Survaliancecplx formation of misfoled protein_Yos9p_Hrd3p_Hrd1p_Usa1p_Der1p (YGR191W_ERADL_sec_Cue1p_Ubc6p_Ubc7p_Yos9p_Hrd1p_Hrd3p_Der1p_Usa1p_complex)
   YGR191W_misf_G4 → YGR191W_misf_G5  (endoplasmic reticulum)

6900. YGR191W_cycle_accumulation
   YGR191W_misf → YGR191W_misf2  (endoplasmic reticulum)

6901. YGR191W cycle accumulation sec acc kar2p complex (YGR191W_cycle_accumulation_sec_acc_Kar2p_complex)
   150 H2O + 150 ATP + YGR191W_misf2 → 150 H+ + 150 phosphate + 150 ADP + YGR191W_misfolding_acc  (endoplasmic reticulum)

6902. YGR191W ERAD sec Dsk2p Rad23p Uba1p complex (YGR191W_ERAD7C_sec_Dsk2p_Rad23p_Uba1p_complex)
   YGR191W_misf_G6 → YGR191W_misfolding  (cytoplasm)

6903. YGR191W_degradation_misfolding_c
   YGR191W_misfolding → YGR191W_subunit  (cytoplasm)

6904. r_YGR191W_subunit_degradation
   783 H2O + 783 ATP + YGR191W_subunit → 783 H+ + 783 phosphate + 27 L-glutamate + 15 L-methionine + 51 L-alanine + 9 L-glutamine + 783 ADP + 23 L-aspartate + 45 L-glycine + 24 L-arginine + 27 L-asparagine + 58 L-serine + 9 L-cysteine + 8 L-histidine + 43 L-isoleucine + 23 L-proline + 40 L-threonine + 13 L-tryptophan + 15 L-tyrosine + 66 L-leucine + 26 L-lysine + 38 L-phenylalanine + 44 L-valine  (cytoplasm)

6905. YGR191W_COPII_TransM_ERGL1B_sec_Sec12p_Sar1p_Sec23p_Sec24p_Bet1p_Bos1p_complex Pre budding complex forming for soluble proteins (YGR191W_COPII_TransM_ERGL1B_sec_Sec12p_Sar1p_Sec23p_Sec24p_Bet1p_Bos1p_complex)
   H2O + GTP + YGR191W → H+ + phosphate + GDP + YGR191W_COP_coated  (endoplasmic reticulum)

6906. YGR191W Mature (YGR191W_Mature)
   YGR191W → YGR191W_mature  (Golgi)

6907. YGR193C folding into m (YGR193C_folding_m)
   YGR193C_peptide → YGR193C_folding  (mitochondrion)

6908. YGR193C Misfolding (YGR193C_misfold_m)
   YGR193C_folding → YGR193C_misfolding  (mitochondrion)

6909. YGR193C Misfolding (YGR193C_degradation_misfolding_m)
   YGR193C_misfolding → YGR193C_subunit  (mitochondrion)

6910. YGR208W folding into n (YGR208W_folding_n)
   YGR208W_peptide → YGR208W_folding  (nucleus)

6911. YGR208W Misfolding (YGR208W_misfold_n)
   YGR208W_folding → YGR208W_misfolding  (nucleus)

6912. YGR208W Misfolding (YGR208W_degradation_misfolding_n)
   YGR208W_misfolding → YGR208W_subunit  (nucleus)

6913. YGR209C_DSB_PDI_BIP_NEFS_complex Formation of folding complex with Kar2ATP and disulfide bond formation (YGR209C_DSB_sec_BIP_NEFS_complex)
   2.625 H2O + 2.625 ATP + YGR209C → 2.625 H+ + 2.625 phosphate + 2.625 ADP + YGR209C_Kar2ATPcplx  (endoplasmic reticulum)

6914. YGR209C DSB ERAD sec Dsk2p Rad23p Uba1p complex (YGR209C_ERAD7C_sec_Dsk2p_Rad23p_Uba1p_complex)
   YGR209C_DSB_misf_G6 → YGR209C_misfolding  (cytoplasm)

6915. YGR209C_degradation_misfolding_c
   YGR209C_misfolding → YGR209C_subunit  (cytoplasm)

6916. r_YGR209C_subunit_degradation
   135 H2O + 135 ATP + YGR209C_subunit → 135 H+ + 135 phosphate + 6 L-glutamate + 5 L-methionine + 15 L-alanine + 4 L-glutamine + 135 ADP + 7 L-aspartate + 5 L-glycine + L-arginine + 2 L-asparagine + 9 L-serine + 2 L-cysteine + 5 L-isoleucine + 4 L-proline + 4 L-threonine + L-tryptophan + 4 L-tyrosine + 5 L-leucine + 9 L-lysine + 5 L-phenylalanine + 12 L-valine  (cytoplasm)

6917. YGR209C_DSB Mature (YGR209C_Mature)
   YGR209C_DSB → YGR209C_DSB_mature  (Golgi)

6918. YGR216C_GPI_the luminal part of the protein is attached to a GPI anchor via a phosphoethanolaminethe luminal part of the protein is attached to a GPI anchor via a phosphoethanolamine_GPIR_complex (YGR216C_GPIRI_sec_GPIR_complex)
   6-O-2-O-((2-aminoethyl)phosphoryl)-alpha-D-mannosyl-(1-2)-{alpha-D-mannosyl-2-O-((2-aminoethyl)phosphoryl)-(1-2)-alpha-D-mannosyl-(1-6)-2-O-((2-aminoethyl)phosphoryl)-alpha-D-mannosyl-(1-4)-alpha-D-glucosaminyl}-O-acyl-1-phosphatidyl-1D-myo-inositol + YGR216C → H2O + YGR216C_GPI_G1  (endoplasmic reticulum)

6919. YGR216C_GPI_removal of the unsaturated acyl chain at the sn-2 position of diacylglycerol to form lyso-GPI_Per1p (YGR216C_GPIRIII_sec_Per1p_complex)
   H2O + YGR216C_GPI_G2 → oleate + YGR216C_GPI_G3  (endoplasmic reticulum)

6920. YGR216C_GPI_C26 saturated acyl chain is transferred to the sn-2 position_Gup1p (YGR216C_GPIRIV_sec_Gup1p_complex)
   hexacosanoyl-CoA + YGR216C_GPI_G3 → H+ + CoA + YGR216C_GPI_G4  (endoplasmic reticulum)

6921. YGR216C GPI G6 ERAD sec Dsk2p Rad23p Uba1p complex (YGR216C_ERAD7C_sec_Dsk2p_Rad23p_Uba1p_complex)
   YGR216C_GPI_G6_misf_G6 → YGR216C_misfolding  (cytoplasm)

6922. YGR216C_degradation_misfolding_c
   YGR216C_misfolding → YGR216C_subunit  (cytoplasm)

6923. r_YGR216C_subunit_degradation
   791 H2O + 791 ATP + YGR216C_subunit → 791 H+ + 791 phosphate + 26 L-glutamate + 16 L-methionine + 29 L-alanine + 21 L-glutamine + 791 ADP + 16 L-aspartate + 18 L-glycine + 23 L-arginine + 40 L-asparagine + 54 L-serine + 10 L-cysteine + 11 L-histidine + 51 L-isoleucine + 27 L-proline + 30 L-threonine + 5 L-tryptophan + 35 L-tyrosine + 81 L-leucine + 36 L-lysine + 44 L-phenylalanine + 37 L-valine  (cytoplasm)

6924. YGR216C_GPI_G6 Mature (YGR216C_Mature)
   YGR216C_GPI_G6 → YGR216C_GPI_G6_mature  (Golgi)

6925. YGR227W_degradation_misfolding_c
   YGR227W_misfolding → YGR227W_subunit  (cytoplasm)

6926. r_YGR227W_subunit_degradation
   682 H2O + 682 ATP + YGR227W_subunit → 682 H+ + 682 phosphate + 17 L-glutamate + 14 L-methionine + 17 L-alanine + 13 L-glutamine + 682 ADP + 10 L-aspartate + 18 L-glycine + 20 L-arginine + 22 L-asparagine + 26 L-serine + 8 L-cysteine + 11 L-histidine + 61 L-isoleucine + 34 L-proline + 43 L-threonine + 14 L-tryptophan + 27 L-tyrosine + 64 L-leucine + 25 L-lysine + 51 L-phenylalanine + 31 L-valine  (cytoplasm)

6927. YGR227W M8 GLNG Golgi N linked glycosylation I sec Och1p complex (YGR227W_GLNG_Golgi_N_linked_glycosylation_I_sec_Och1p_complex)
   3 GDP-alpha-D-mannose + YGR227W_M8 → 3 GDP + YGR227W_M8_GNG_G1  (Golgi)

6928. YGR227W M8 GLNG Golgi N linked glycosylation II sec MPOLI complex (YGR227W_GLNG_Golgi_N_linked_glycosylation_II_sec_MPOLI_complex)
   27 GDP-alpha-D-mannose + YGR227W_M8_GNG_G1 → 27 GDP + YGR227W_M8_GNG_G2  (Golgi)

6929. YGR227W M8 GLNG Golgi N linked glycosylation III sec MPoLII complex (YGR227W_GLNG_Golgi_N_linked_glycosylation_III_sec_MPoLII_complex)
   90 GDP-alpha-D-mannose + YGR227W_M8_GNG_G2 → 90 GDP + YGR227W_M8_GNG_G3  (Golgi)

6930. YGR227W M8 GLNG Golgi N linked glycosylation II sec Mnn1p Mnn2p Mnn5p complex (YGR227W_GLNG_Golgi_N_linked_glycosylation_II_sec_Mnn1p_Mnn2p_Mnn5p_complex)
   3 GDP-alpha-D-mannose + YGR227W_M8_GNG_G3 → 3 GDP + YGR227W_M8_GNG_G4  (Golgi)

6931. YGR227W_M8_GNG_G4 Mature (YGR227W_Mature)
   YGR227W_M8_GNG_G4 → YGR227W_M8_GNG_G4_mature  (Golgi)

6932. YGR243W folding into m (YGR243W_folding_m)
   YGR243W_peptide → YGR243W_folding  (mitochondrion)

6933. YGR243W Misfolding (YGR243W_misfold_m)
   YGR243W_folding → YGR243W_misfolding  (mitochondrion)

6934. YGR243W Misfolding (YGR243W_degradation_misfolding_m)
   YGR243W_misfolding → YGR243W_subunit  (mitochondrion)

6935. YGR244C folding into m (YGR244C_folding_m)
   YGR244C_peptide → YGR244C_folding  (mitochondrion)

6936. YGR244C Misfolding (YGR244C_misfold_m)
   YGR244C_folding → YGR244C_misfolding  (mitochondrion)

6937. YGR244C Misfolding (YGR244C_degradation_misfolding_m)
   YGR244C_misfolding → YGR244C_subunit  (mitochondrion)

6938. YGR247W ERAD misfold sec Kar2p complex (YGR247W_misfold_ERAD_sec_Kar2p_complex)
   6 H2O + 6 ATP + YGR247W → 6 H+ + 6 phosphate + 6 ADP + YGR247W_misf  (endoplasmic reticulum)

6939. YGR247W_ERAD2B
   YGR247W_misf → YGR247W_misf_G1  (endoplasmic reticulum)

6940. YGR247W_ER no real function3 (YGR247W_ERAD3B)
   YGR247W_misf_G1 → YGR247W_misf_G2  (endoplasmic reticulum)

6941. YGR247W_ER no real function4 (YGR247W_ERAD4B)
   YGR247W_misf_G2 → YGR247W_misf_G3  (endoplasmic reticulum)

6942. YGR247W_GPImisfoldII (YGR247W_ERAD5B)
   YGR247W_misf_G3 → YGR247W_misf_G4  (endoplasmic reticulum)

6943. YGR247W_Survaliancecplx formation of misfoled protein_Yos9p_Hrd3p_Hrd1p_Usa1p_Der1p (YGR247W_ERADL_sec_Cue1p_Ubc6p_Ubc7p_Yos9p_Hrd1p_Hrd3p_Der1p_Usa1p_complex)
   YGR247W_misf_G4 → YGR247W_misf_G5  (endoplasmic reticulum)

6944. YGR247W_cycle_accumulation
   YGR247W_misf → YGR247W_misf2  (endoplasmic reticulum)

6945. YGR247W cycle accumulation sec acc kar2p complex (YGR247W_cycle_accumulation_sec_acc_Kar2p_complex)
   60 H2O + 60 ATP + YGR247W_misf2 → 60 H+ + 60 phosphate + 60 ADP + YGR247W_misfolding_acc  (endoplasmic reticulum)

6946. YGR247W ERAD sec Dsk2p Rad23p Uba1p complex (YGR247W_ERAD7C_sec_Dsk2p_Rad23p_Uba1p_complex)
   YGR247W_misf_G6 → YGR247W_misfolding  (cytoplasm)

6947. YGR247W_degradation_misfolding_c
   YGR247W_misfolding → YGR247W_subunit  (cytoplasm)

6948. r_YGR247W_subunit_degradation
   310 H2O + 310 ATP + YGR247W_subunit → 310 H+ + 310 phosphate + 13 L-glutamate + 6 L-methionine + 15 L-alanine + 14 L-glutamine + 310 ADP + 11 L-aspartate + 12 L-glycine + 11 L-arginine + 9 L-asparagine + 23 L-serine + 6 L-cysteine + 8 L-histidine + 11 L-isoleucine + 12 L-proline + 9 L-threonine + 5 L-tryptophan + 6 L-tyrosine + 16 L-leucine + 13 L-lysine + 9 L-phenylalanine + 31 L-valine  (cytoplasm)

6949. YGR247W_s_COPII_normal_ERGL1A_sec_Sec12p_Sar1p_Sec23p_Sec24p_Erv29p_Bet1p_Bos1p_complex Pre budding complex forming for soluble proteins (YGR247W_COPII_normal_ERGL1A_sec_Sec12p_Sar1p_Sec23p_Sec24p_Erv29p_Bet1p_Bos1p_complex)
   H2O + GTP + YGR247W → H+ + phosphate + GDP + YGR247W_COP_coated  (endoplasmic reticulum)

6950. YGR247W Mature (YGR247W_Mature)
   YGR247W → YGR247W_mature  (Golgi)

6951. YGR247W mature transportFromGolgiToOthercompartment (YGR247W_transportFromGolgiToOthercompartment)
   YGR247W_mature → YGR247W_folding  (Golgi)

6952. YGR255C folding into m (YGR255C_folding_m)
   YGR255C_peptide → YGR255C_folding  (mitochondrion)

6953. YGR255C Misfolding (YGR255C_misfold_m)
   YGR255C_folding → YGR255C_misfolding  (mitochondrion)

6954. YGR255C Misfolding (YGR255C_degradation_misfolding_m)
   YGR255C_misfolding → YGR255C_subunit  (mitochondrion)

6955. YGR260W ERAD misfold sec Kar2p complex (YGR260W_misfold_ERAD_sec_Kar2p_complex)
   13 H2O + 13 ATP + YGR260W → 13 H+ + 13 phosphate + 13 ADP + YGR260W_misf  (endoplasmic reticulum)

6956. YGR260W_ERAD2B
   YGR260W_misf → YGR260W_misf_G1  (endoplasmic reticulum)

6957. YGR260W_ER no real function3 (YGR260W_ERAD3B)
   YGR260W_misf_G1 → YGR260W_misf_G2  (endoplasmic reticulum)

6958. YGR260W_ER no real function4 (YGR260W_ERAD4B)
   YGR260W_misf_G2 → YGR260W_misf_G3  (endoplasmic reticulum)

6959. YGR260W_GPImisfoldII (YGR260W_ERAD5B)
   YGR260W_misf_G3 → YGR260W_misf_G4  (endoplasmic reticulum)

6960. YGR260W_Survaliancecplx formation of misfoled protein_Yos9p_Hrd3p_Hrd1p_Usa1p_Der1p (YGR260W_ERADL_sec_Cue1p_Ubc6p_Ubc7p_Yos9p_Hrd1p_Hrd3p_Der1p_Usa1p_complex)
   YGR260W_misf_G4 → YGR260W_misf_G5  (endoplasmic reticulum)

6961. YGR260W_cycle_accumulation
   YGR260W_misf → YGR260W_misf2  (endoplasmic reticulum)

6962. YGR260W cycle accumulation sec acc kar2p complex (YGR260W_cycle_accumulation_sec_acc_Kar2p_complex)
   130 H2O + 130 ATP + YGR260W_misf2 → 130 H+ + 130 phosphate + 130 ADP + YGR260W_misfolding_acc  (endoplasmic reticulum)

6963. YGR260W ERAD sec Dsk2p Rad23p Uba1p complex (YGR260W_ERAD7C_sec_Dsk2p_Rad23p_Uba1p_complex)
   YGR260W_misf_G6 → YGR260W_misfolding  (cytoplasm)

6964. YGR260W_degradation_misfolding_c
   YGR260W_misfolding → YGR260W_subunit  (cytoplasm)

6965. r_YGR260W_subunit_degradation
   694 H2O + 694 ATP + YGR260W_subunit → 694 H+ + 694 phosphate + 26 L-glutamate + 19 L-methionine + 33 L-alanine + 12 L-glutamine + 694 ADP + 25 L-aspartate + 38 L-glycine + 18 L-arginine + 22 L-asparagine + 40 L-serine + 13 L-cysteine + 7 L-histidine + 43 L-isoleucine + 20 L-proline + 30 L-threonine + 8 L-tryptophan + 25 L-tyrosine + 51 L-leucine + 31 L-lysine + 39 L-phenylalanine + 35 L-valine  (cytoplasm)

6966. YGR260W_COPII_TransM_ERGL1B_sec_Sec12p_Sar1p_Sec23p_Sec24p_Bet1p_Bos1p_complex Pre budding complex forming for soluble proteins (YGR260W_COPII_TransM_ERGL1B_sec_Sec12p_Sar1p_Sec23p_Sec24p_Bet1p_Bos1p_complex)
   H2O + GTP + YGR260W → H+ + phosphate + GDP + YGR260W_COP_coated  (endoplasmic reticulum)

6967. YGR260W Mature (YGR260W_Mature)
   YGR260W → YGR260W_mature  (Golgi)

6968. YGR267C folding into n (YGR267C_folding_n)
   YGR267C_peptide → YGR267C_folding  (nucleus)

6969. YGR267C Misfolding (YGR267C_misfold_n)
   YGR267C_folding → YGR267C_misfolding  (nucleus)

6970. YGR267C Misfolding (YGR267C_degradation_misfolding_n)
   YGR267C_misfolding → YGR267C_subunit  (nucleus)

6971. YGR282C_degradation_misfolding_c
   YGR282C_misfolding → YGR282C_subunit  (cytoplasm)

6972. r_YGR282C_subunit_degradation
   377 H2O + 377 ATP + YGR282C_subunit → 377 H+ + 377 phosphate + 15 L-glutamate + 5 L-methionine + 25 L-alanine + 12 L-glutamine + 377 ADP + 24 L-aspartate + 21 L-glycine + 3 L-arginine + 16 L-asparagine + 33 L-serine + 4 L-cysteine + 2 L-histidine + 11 L-isoleucine + 6 L-proline + 22 L-threonine + 9 L-tryptophan + 12 L-tyrosine + 16 L-leucine + 16 L-lysine + 15 L-phenylalanine + 24 L-valine  (cytoplasm)

6973. YGR282C M8 GLNG Golgi N linked glycosylation I sec Och1p complex (YGR282C_GLNG_Golgi_N_linked_glycosylation_I_sec_Och1p_complex)
   2 GDP-alpha-D-mannose + YGR282C_M8 → 2 GDP + YGR282C_M8_GNG_G1  (Golgi)

6974. YGR282C M8 GLNG Golgi N linked glycosylation II sec MPOLI complex (YGR282C_GLNG_Golgi_N_linked_glycosylation_II_sec_MPOLI_complex)
   18 GDP-alpha-D-mannose + YGR282C_M8_GNG_G1 → 18 GDP + YGR282C_M8_GNG_G2  (Golgi)

6975. YGR282C M8 GLNG Golgi N linked glycosylation III sec MPoLII complex (YGR282C_GLNG_Golgi_N_linked_glycosylation_III_sec_MPoLII_complex)
   60 GDP-alpha-D-mannose + YGR282C_M8_GNG_G2 → 60 GDP + YGR282C_M8_GNG_G3  (Golgi)

6976. YGR282C M8 GLNG Golgi N linked glycosylation II sec Mnn1p Mnn2p Mnn5p complex (YGR282C_GLNG_Golgi_N_linked_glycosylation_II_sec_Mnn1p_Mnn2p_Mnn5p_complex)
   2 GDP-alpha-D-mannose + YGR282C_M8_GNG_G3 → 2 GDP + YGR282C_M8_GNG_G4  (Golgi)

6977. YGR282C_M8_GNG_G4 Mature (YGR282C_Mature)
   YGR282C_M8_GNG_G4 → YGR282C_M8_GNG_G4_mature  (Golgi)

6978. YGR286C folding into m (YGR286C_folding_m)
   YGR286C_peptide → YGR286C_folding  (mitochondrion)

6979. YGR286C Misfolding (YGR286C_misfold_m)
   YGR286C_folding → YGR286C_misfolding  (mitochondrion)

6980. YGR286C Misfolding (YGR286C_degradation_misfolding_m)
   YGR286C_misfolding → YGR286C_subunit  (mitochondrion)

6981. YGR287C folding into m (YGR287C_folding_m)
   YGR287C_peptide → YGR287C_folding  (mitochondrion)

6982. YGR287C Misfolding (YGR287C_misfold_m)
   YGR287C_folding → YGR287C_misfolding  (mitochondrion)

6983. YGR287C Misfolding (YGR287C_degradation_misfolding_m)
   YGR287C_misfolding → YGR287C_subunit  (mitochondrion)

6984. YGR289C_degradation_misfolding_c
   YGR289C_misfolding → YGR289C_subunit  (cytoplasm)

6985. r_YGR289C_subunit_degradation
   800 H2O + 800 ATP + YGR289C_subunit → 800 H+ + 800 phosphate + 35 L-glutamate + 19 L-methionine + 55 L-alanine + 22 L-glutamine + 800 ADP + 22 L-aspartate + 49 L-glycine + 20 L-arginine + 31 L-asparagine + 53 L-serine + 14 L-cysteine + 2 L-histidine + 43 L-isoleucine + 14 L-proline + 38 L-threonine + 15 L-tryptophan + 23 L-tyrosine + 67 L-leucine + 32 L-lysine + 31 L-phenylalanine + 32 L-valine  (cytoplasm)

6986. YGR289C M8 GLNG Golgi N linked glycosylation I sec Och1p complex (YGR289C_GLNG_Golgi_N_linked_glycosylation_I_sec_Och1p_complex)
   GDP-alpha-D-mannose + YGR289C_M8 → GDP + YGR289C_M8_GNG_G1  (Golgi)

6987. YGR289C M8 GLNG Golgi N linked glycosylation II sec MPOLI complex (YGR289C_GLNG_Golgi_N_linked_glycosylation_II_sec_MPOLI_complex)
   9 GDP-alpha-D-mannose + YGR289C_M8_GNG_G1 → 9 GDP + YGR289C_M8_GNG_G2  (Golgi)

6988. YGR289C M8 GLNG Golgi N linked glycosylation III sec MPoLII complex (YGR289C_GLNG_Golgi_N_linked_glycosylation_III_sec_MPoLII_complex)
   30 GDP-alpha-D-mannose + YGR289C_M8_GNG_G2 → 30 GDP + YGR289C_M8_GNG_G3  (Golgi)

6989. YGR289C M8 GLNG Golgi N linked glycosylation II sec Mnn1p Mnn2p Mnn5p complex (YGR289C_GLNG_Golgi_N_linked_glycosylation_II_sec_Mnn1p_Mnn2p_Mnn5p_complex)
   GDP-alpha-D-mannose + YGR289C_M8_GNG_G3 → GDP + YGR289C_M8_GNG_G4  (Golgi)

6990. YGR289C_M8_GNG_G4 Mature (YGR289C_Mature)
   YGR289C_M8_GNG_G4 → YGR289C_M8_GNG_G4_mature  (Golgi)

6991. YGR292W ERAD misfold sec Kar2p complex (YGR292W_misfold_ERAD_sec_Kar2p_complex)
   15 H2O + 15 ATP + YGR292W → 15 H+ + 15 phosphate + 15 ADP + YGR292W_misf  (endoplasmic reticulum)

6992. YGR292W_ERAD2B
   YGR292W_misf → YGR292W_misf_G1  (endoplasmic reticulum)

6993. YGR292W_ER no real function3 (YGR292W_ERAD3B)
   YGR292W_misf_G1 → YGR292W_misf_G2  (endoplasmic reticulum)

6994. YGR292W_ER no real function4 (YGR292W_ERAD4B)
   YGR292W_misf_G2 → YGR292W_misf_G3  (endoplasmic reticulum)

6995. YGR292W_GPImisfoldII (YGR292W_ERAD5B)
   YGR292W_misf_G3 → YGR292W_misf_G4  (endoplasmic reticulum)

6996. YGR292W_Survaliancecplx formation of misfoled protein_Yos9p_Hrd3p_Hrd1p_Usa1p_Der1p (YGR292W_ERADL_sec_Cue1p_Ubc6p_Ubc7p_Yos9p_Hrd1p_Hrd3p_Der1p_Usa1p_complex)
   YGR292W_misf_G4 → YGR292W_misf_G5  (endoplasmic reticulum)

6997. YGR292W_cycle_accumulation
   YGR292W_misf → YGR292W_misf2  (endoplasmic reticulum)

6998. YGR292W cycle accumulation sec acc kar2p complex (YGR292W_cycle_accumulation_sec_acc_Kar2p_complex)
   150 H2O + 150 ATP + YGR292W_misf2 → 150 H+ + 150 phosphate + 150 ADP + YGR292W_misfolding_acc  (endoplasmic reticulum)

6999. YGR292W ERAD sec Dsk2p Rad23p Uba1p complex (YGR292W_ERAD7C_sec_Dsk2p_Rad23p_Uba1p_complex)
   YGR292W_misf_G6 → YGR292W_misfolding  (cytoplasm)

7000. YGR292W_degradation_misfolding_c
   YGR292W_misfolding → YGR292W_subunit  (cytoplasm)

7001. r_YGR292W_subunit_degradation
   759 H2O + 759 ATP + YGR292W_subunit → 759 H+ + 759 phosphate + 43 L-glutamate + 9 L-methionine + 25 L-alanine + 17 L-glutamine + 759 ADP + 45 L-aspartate + 37 L-glycine + 26 L-arginine + 29 L-asparagine + 44 L-serine + 5 L-cysteine + 14 L-histidine + 35 L-isoleucine + 28 L-proline + 33 L-threonine + 20 L-tryptophan + 26 L-tyrosine + 38 L-leucine + 46 L-lysine + 41 L-phenylalanine + 24 L-valine  (cytoplasm)

7002. YGR292W_s_COPII_normal_ERGL1A_sec_Sec12p_Sar1p_Sec23p_Sec24p_Erv29p_Bet1p_Bos1p_complex Pre budding complex forming for soluble proteins (YGR292W_COPII_normal_ERGL1A_sec_Sec12p_Sar1p_Sec23p_Sec24p_Erv29p_Bet1p_Bos1p_complex)
   H2O + GTP + YGR292W → H+ + phosphate + GDP + YGR292W_COP_coated  (endoplasmic reticulum)

7003. YGR292W Mature (YGR292W_Mature)
   YGR292W → YGR292W_mature  (Golgi)

7004. YHL003C_degradation_misfolding_c
   YHL003C_misfolding → YHL003C_subunit  (cytoplasm)

7005. r_YHL003C_subunit_degradation
   534 H2O + 534 ATP + YHL003C_subunit → 534 H+ + 534 phosphate + 18 L-glutamate + 14 L-methionine + 21 L-alanine + 12 L-glutamine + 534 ADP + 19 L-aspartate + 15 L-glycine + 20 L-arginine + 15 L-asparagine + 32 L-serine + 5 L-cysteine + 9 L-histidine + 25 L-isoleucine + 12 L-proline + 21 L-threonine + 11 L-tryptophan + 24 L-tyrosine + 46 L-leucine + 25 L-lysine + 36 L-phenylalanine + 32 L-valine  (cytoplasm)

7006. YHL003C M8 GLNG Golgi N linked glycosylation I sec Och1p complex (YHL003C_GLNG_Golgi_N_linked_glycosylation_I_sec_Och1p_complex)
   GDP-alpha-D-mannose + YHL003C_M8 → GDP + YHL003C_M8_GNG_G1  (Golgi)

7007. YHL003C M8 GLNG Golgi N linked glycosylation II sec MPOLI complex (YHL003C_GLNG_Golgi_N_linked_glycosylation_II_sec_MPOLI_complex)
   9 GDP-alpha-D-mannose + YHL003C_M8_GNG_G1 → 9 GDP + YHL003C_M8_GNG_G2  (Golgi)

7008. YHL003C M8 GLNG Golgi N linked glycosylation III sec MPoLII complex (YHL003C_GLNG_Golgi_N_linked_glycosylation_III_sec_MPoLII_complex)
   30 GDP-alpha-D-mannose + YHL003C_M8_GNG_G2 → 30 GDP + YHL003C_M8_GNG_G3  (Golgi)

7009. YHL003C M8 GLNG Golgi N linked glycosylation II sec Mnn1p Mnn2p Mnn5p complex (YHL003C_GLNG_Golgi_N_linked_glycosylation_II_sec_Mnn1p_Mnn2p_Mnn5p_complex)
   GDP-alpha-D-mannose + YHL003C_M8_GNG_G3 → GDP + YHL003C_M8_GNG_G4  (Golgi)

7010. YHL003C_M8_GNG_G4 Mature (YHL003C_Mature)
   YHL003C_M8_GNG_G4 → YHL003C_M8_GNG_G4_mature  (Golgi)

7011. YHL016C ERAD misfold sec Kar2p complex (YHL016C_misfold_ERAD_sec_Kar2p_complex)
   18 H2O + 18 ATP + YHL016C → 18 H+ + 18 phosphate + 18 ADP + YHL016C_misf  (endoplasmic reticulum)

7012. YHL016C_ERAD2B
   YHL016C_misf → YHL016C_misf_G1  (endoplasmic reticulum)

7013. YHL016C_ER no real function3 (YHL016C_ERAD3B)
   YHL016C_misf_G1 → YHL016C_misf_G2  (endoplasmic reticulum)

7014. YHL016C_ER no real function4 (YHL016C_ERAD4B)
   YHL016C_misf_G2 → YHL016C_misf_G3  (endoplasmic reticulum)

7015. YHL016C_GPImisfoldII (YHL016C_ERAD5B)
   YHL016C_misf_G3 → YHL016C_misf_G4  (endoplasmic reticulum)

7016. YHL016C_Survaliancecplx formation of misfoled protein_Yos9p_Hrd3p_Hrd1p_Usa1p_Der1p (YHL016C_ERADL_sec_Cue1p_Ubc6p_Ubc7p_Yos9p_Hrd1p_Hrd3p_Der1p_Usa1p_complex)
   YHL016C_misf_G4 → YHL016C_misf_G5  (endoplasmic reticulum)

7017. YHL016C_cycle_accumulation
   YHL016C_misf → YHL016C_misf2  (endoplasmic reticulum)

7018. YHL016C cycle accumulation sec acc kar2p complex (YHL016C_cycle_accumulation_sec_acc_Kar2p_complex)
   180 H2O + 180 ATP + YHL016C_misf2 → 180 H+ + 180 phosphate + 180 ADP + YHL016C_misfolding_acc  (endoplasmic reticulum)

7019. YHL016C ERAD sec Dsk2p Rad23p Uba1p complex (YHL016C_ERAD7C_sec_Dsk2p_Rad23p_Uba1p_complex)
   YHL016C_misf_G6 → YHL016C_misfolding  (cytoplasm)

7020. YHL016C_degradation_misfolding_c
   YHL016C_misfolding → YHL016C_subunit  (cytoplasm)

7021. r_YHL016C_subunit_degradation
   928 H2O + 928 ATP + YHL016C_subunit → 928 H+ + 928 phosphate + 31 L-glutamate + 26 L-methionine + 70 L-alanine + 19 L-glutamine + 928 ADP + 28 L-aspartate + 50 L-glycine + 17 L-arginine + 23 L-asparagine + 53 L-serine + 11 L-cysteine + 9 L-histidine + 56 L-isoleucine + 24 L-proline + 49 L-threonine + 12 L-tryptophan + 37 L-tyrosine + 73 L-leucine + 31 L-lysine + 38 L-phenylalanine + 58 L-valine  (cytoplasm)

7022. YHL016C_COPII_TransM_ERGL1B_sec_Sec12p_Sar1p_Sec23p_Sec24p_Bet1p_Bos1p_complex Pre budding complex forming for soluble proteins (YHL016C_COPII_TransM_ERGL1B_sec_Sec12p_Sar1p_Sec23p_Sec24p_Bet1p_Bos1p_complex)
   H2O + GTP + YHL016C → H+ + phosphate + GDP + YHL016C_COP_coated  (endoplasmic reticulum)

7023. YHL016C Mature (YHL016C_Mature)
   YHL016C → YHL016C_mature  (Golgi)

7024. YHL018W folding into m (YHL018W_folding_m)
   YHL018W_peptide → YHL018W_folding  (mitochondrion)

7025. YHL018W Misfolding (YHL018W_misfold_m)
   YHL018W_folding → YHL018W_misfolding  (mitochondrion)

7026. YHL018W Misfolding (YHL018W_degradation_misfolding_m)
   YHL018W_misfolding → YHL018W_subunit  (mitochondrion)

7027. YHL036W ERAD misfold sec Kar2p complex (YHL036W_misfold_ERAD_sec_Kar2p_complex)
   14 H2O + 14 ATP + YHL036W → 14 H+ + 14 phosphate + 14 ADP + YHL036W_misf  (endoplasmic reticulum)

7028. YHL036W_ERAD2B
   YHL036W_misf → YHL036W_misf_G1  (endoplasmic reticulum)

7029. YHL036W_ER no real function3 (YHL036W_ERAD3B)
   YHL036W_misf_G1 → YHL036W_misf_G2  (endoplasmic reticulum)

7030. YHL036W_ER no real function4 (YHL036W_ERAD4B)
   YHL036W_misf_G2 → YHL036W_misf_G3  (endoplasmic reticulum)

7031. YHL036W_GPImisfoldII (YHL036W_ERAD5B)
   YHL036W_misf_G3 → YHL036W_misf_G4  (endoplasmic reticulum)

7032. YHL036W_Survaliancecplx formation of misfoled protein_Yos9p_Hrd3p_Hrd1p_Usa1p_Der1p (YHL036W_ERADL_sec_Cue1p_Ubc6p_Ubc7p_Yos9p_Hrd1p_Hrd3p_Der1p_Usa1p_complex)
   YHL036W_misf_G4 → YHL036W_misf_G5  (endoplasmic reticulum)